Exchange and demand reactions in Dolosicoccus paucivorans
Subsystem of 84521.17 (emmamglass/ProbioticsAndWomensHealth), a genome-scale metabolic model of Dolosicoccus paucivorans. It holds 50 reactions.

Boundary reactions, extracellular, both ways: Mg; PAN; L-Methionine; L-Valine; L-Threonine; Citrulline; Fe2+; Deoxycytidine; Ca2+; L-Proline; Cl-; Thiamin; Co2+; Oxaloacetate; Pyridoxol; 3-Oxalomalate; L-Phenylalanine; BIOT; Na+; Tetrathionate; Nicotinamide; L-Leucine; Folate; L-Tyrosine; L-Tryptophan; Phosphate; Adenosine; Thyminose; L-Glutamate; Inosine; L-Histidine; Riboflavin; K+; Mn2+; L-Cysteine; H+; H2O; Sulfite; methymenaquinol 7; L-Alanine; L-Arginine; L-Asparagine; L-Aspartate; L-Glutamine; Glycine; L-Isoleucine; L-Lysine; L-Serine; D-Glucose.
Boundary reactions, cytosol, leaves the system: Biomass.